De Novo Triacylglycerol Biosynthesis TG(10:0/18:0/i-19:0) (SMP0101371, PW102411)

Organism: Mus musculus
Category: Metabolic

Description:
A triglyceride (TG, triacylglycerol, TAG, or triacylglyceride) is an ester derived from glycerol and three fatty acids. Triglycerides are the main constituents of body fat in humans and other animals, as well as vegetable fat. They are also present in the blood to enable the bidirectional transference of adipose fat and blood glucose from the liver, and are a major component of human skin oils (Wikipedia). De novo biosynthesis of triglycerides is also known as the phosphatidic acid pathway, and it is mainly associated with the liver and adipose tissue. All membrane-localized enzymes are coloured dark green in the image. First, dihydroxyacetone phosphate (or glycerone phosphate) from glycolysis is used by the cytosolic enzyme glycerol-3-phosphate dehydrogenase [NAD(+)] to synthesize sn-glycerol 3-phosphate. Second, the mitochondrial outer membrane enzyme glycerol-3-phosphate acyltransferase esterifies an acyl-group to the sn-1 position of sn-glycerol 3-phosphate to form 1-acyl-sn-glycerol 3-phosphate (lysophosphatidic acid or LPA). The next three steps are localized to the endoplasmic reticulum membrane. The enzyme 1-acyl-sn-glycerol-3-phosphate acyltransferase converts LPA into phosphatidic acid (1,2-diacyl-sn-glycerol 3-phosphate) by esterifying an acyl-group to the sn-2 position of the glycerol backbone. Next, magnesium-dependent phosphatidate phosphatase catalyzes the conversion of phosphatidic acid into diacylglycerol. Last, the enzyme diacylglycerol O-acyltransferase synthesizes triacylglycerol from diacylglycerol and a fatty acyl-CoA.

Reactions and transport:
1. NADH + Dihydroxyacetone phosphate + Hydrogen Ion => NAD + Glycerol 3-phosphate; catalyst: Glycerol-3-phosphate dehydrogenase [NAD(+)], cytoplasmic (Gpd1)
2. Decanoyl-CoA + Glycerol 3-phosphate => Coenzyme A + LPA(10:0/0:0); catalyst: Glycerol-3-phosphate acyltransferase 1, mitochondrial (Gpam)
3. Transport: LPA(10:0/0:0) [Mitochondrial Outer Membrane] => LPA(10:0/0:0) [Endoplasmic Reticulum Membrane]
4. Stearoyl-CoA + LPA(10:0/0:0) => Coenzyme A + PA(10:0/18:0); catalyst: 1-acyl-sn-glycerol-3-phosphate acyltransferase beta (Agpat2)
5. Water + PA(10:0/18:0) => DG(10:0/18:0/0:0) + Phosphate; catalyst: Phosphatidate phosphatase LPIN1 (Lpin1)
6. Isononadecanoyl-CoA + DG(10:0/18:0/0:0) => Coenzyme A + TG(10:0/18:0/i-19:0); catalyst: Diacylglycerol O-acyltransferase 1 (Dgat1)

Linked pathways:
Glycolysis via Dihydroxyacetone phosphate

Proteins:
Diacylglycerol O-acyltransferase 1 (Dgat1, Q9Z2A7); Glycerol-3-phosphate acyltransferase 1, mitochondrial (Gpam, Q61586); Phosphatidate phosphatase LPIN1 (Lpin1, Q91ZP3); 1-acyl-sn-glycerol-3-phosphate acyltransferase beta (Agpat2, Q8K3K7); Glycerol-3-phosphate dehydrogenase [NAD(+)], cytoplasmic (Gpd1, P13707)

Metabolites:
Coenzyme A; DG(10:0/18:0/0:0); Decanoyl-CoA; Dihydroxyacetone phosphate; Glycerol 3-phosphate; Hydrogen Ion; Isononadecanoyl-CoA; LPA(10:0/0:0); NAD; NADH; PA(10:0/18:0); Phosphate; Stearoyl-CoA; TG(10:0/18:0/i-19:0); Water